Organism: Homo sapiens
Category: Metabolic

Reactions:
1. NADH + Dihydroxyacetone phosphate + Hydrogen Ion => NAD + Glycerol 3-phosphate; catalysed by Glycerol-3-phosphate dehydrogenase [NAD(+)], cytoplasmic (GPD1)
2. Anteisopentacosanoyl-CoA + Glycerol 3-phosphate => Coenzyme A + LPA(a-25:0/0:0); catalysed by Glycerol-3-phosphate acyltransferase 1, mitochondrial (GPAM)
3. LPA(a-25:0/0:0) + Tridecanoyl-CoA => Coenzyme A + PA(a-25:0/13:0); catalysed by 1-acyl-sn-glycerol-3-phosphate acyltransferase alpha (AGPAT1)
4. PA(a-25:0/13:0) + Water => DG(a-25:0/13:0/0:0) + Phosphate; catalysed by Phosphatidate phosphatase LPIN1 (LPIN1)
5. Isoeicosanoyl-CoA + DG(a-25:0/13:0/0:0) => Coenzyme A + TG(a-25:0/13:0/i-20:0); catalysed by Diacylglycerol O-acyltransferase 1 (DGAT1)

Linked pathways:
Glycolysis via Dihydroxyacetone phosphate

Proteins:
Glycerol-3-phosphate acyltransferase 1, mitochondrial (GPAM, Q9HCL2); Glycerol-3-phosphate dehydrogenase [NAD(+)], cytoplasmic (GPD1, P21695); 1-acyl-sn-glycerol-3-phosphate acyltransferase alpha (AGPAT1, Q99943); Diacylglycerol O-acyltransferase 1 (DGAT1, O75907); Phosphatidate phosphatase LPIN1 (LPIN1, Q14693)

Metabolites:
Anteisopentacosanoyl-CoA; Coenzyme A; DG(a-25:0/13:0/0:0); Dihydroxyacetone phosphate; Glycerol 3-phosphate; Hydrogen Ion; Isoeicosanoyl-CoA; LPA(a-25:0/0:0); NAD; NADH; PA(a-25:0/13:0); Phosphate; TG(a-25:0/13:0/i-20:0); Tridecanoyl-CoA; Water

Summary:
A triglyceride (TG, triacylglycerol, TAG, or triacylglyceride) is an ester derived from glycerol and three fatty acids. Triglycerides are the main constituents of body fat in humans and other animals, as well as vegetable fat. They are also present in the blood to enable the bidirectional transference of adipose fat and blood glucose from the liver, and are a major component of human skin oils. (Wikipedia) De novo biosynthesis of triglycerides is also known as the phosphatidic acid pathway, and it is mainly associated with the liver and adipose tissue. All membrane-localized enzymes are coloured dark green in the image. First, dihydroxyacetone phosphate (or glycerone phosphate) from glycolysis is used by the cytosolic enzyme glycerol-3-phosphate dehydrogenase [NAD(+)] to synthesize sn-glycerol 3-phosphate. Second, the mitochondrial outer membrane enzyme glycerol-3-phosphate acyltransferase esterifies an acyl-group to the sn-1 position of sn-glycerol 3-phosphate to form 1-acyl-sn-glycerol 3-phosphate (lysophosphatidic acid or LPA). The next three steps are localized to the endoplasmic reticulum membrane. The enzyme 1-acyl-sn-glycerol-3-phosphate acyltransferase converts LPA into phosphatidic acid (1,2-diacyl-sn-glycerol 3-phosphate) by esterifying an acyl-group to the sn-2 position of the glycerol backbone. Next, magnesium-dependent phosphatidate phosphatase catalyzes the conversion of phosphatidic acid into diacylglycerol. Last, the enzyme diacylglycerol O-acyltransferase synthesizes triacylglycerol from diacylglycerol and a fatty acyl-CoA.

References:
PMID 18238778, PMID 21873652, PMID 16214399, PMID 8944226, PMID 24549054, PMID 7772607, PMID 14702039, PMID 17974005

Pathway: De Novo Triacylglycerol Biosynthesis TG(a-25:0/13:0/i-20:0) (SMP0038818, PW039722)